F420 biosynthesis, archaea in an organism or community that the file does not name
Subsystem of kegg_model (ArnaudBelcour/kegg2bipartitegraph), a genome-scale metabolic model of an organism or community that the file does not name. It holds 6 reactions and 7 genes.

1. 5-amino-6-(D-ribitylamino)uracil:L-tyrosine 4-hydroxybenzyltransferase
   5-Amino-6-(1-D-ribitylamino)uracil + L-Tyrosine + S-Adenosyl-L-methionine → 5-Amino-5-(4-hydroxybenzyl)-6-(D-ribitylimino)-5,6-dihydrouracil + Iminoglycine + L-Methionine + 5'-Deoxyadenosine  (cytosol)
   Genes: K11779 or K11781

2. 5-amino-5-(4-hydroxybenzyl)-6-(D-ribitylimino)-5,6-dihydrouracil ammonia-lyase (7,8-didemethyl-8-hydroxy-5-deazariboflavin-forming)
   5-Amino-5-(4-hydroxybenzyl)-6-(D-ribitylimino)-5,6-dihydrouracil + S-Adenosyl-L-methionine → 7,8-Didemethyl-8-hydroxy-5-deazariboflavin + Ammonia + L-Methionine + 5'-Deoxyadenosine  (cytosol)
   Genes: K11779 or K11780

3. (2S)-lactyl-2-diphospho-5'-guanosine:7,8-didemethyl-8-hydroxy-5-deazariboflavin 2-phospho-L-lactate transferase
   7,8-Didemethyl-8-hydroxy-5-deazariboflavin + (2S)-Lactyl-2-diphospho-5'-guanosine → Coenzyme F420-0 + GMP  (cytosol)
   Genes: K11212

4. L-glutamate:coenzyme F420-0 ligase (GDP-forming)
   Coenzyme F420-0 + GTP + L-Glutamate → Coenzyme F420-1 + GDP + Orthophosphate  (cytosol)
   Genes: K12234 or K24998

5. L-glutamate:coenzyme F420-1 ligase (GDP-forming)
   Coenzyme F420-1 + GTP + L-Glutamate → Coenzyme F420 + GDP + Orthophosphate  (cytosol)
   Genes: K12234 or K24998

6. GTP:2-phospho-L-lactate guanylyltransferase
   (2S)-2-Phospholactate + GTP → (2S)-Lactyl-2-diphospho-5'-guanosine + Diphosphate  (cytosol)
   Genes: K14941

Genes: K12234, K24998, K11779, K11781, K14941, K11212, K11780